A KEGG organism pathway
Organism: Bacteroides fragilis 638R (Prokaryotes > Bacteria > Bacteroidota > Bacteroides)
Genes are placed on KEGG's reference pathway by orthology. The organism may not use every step.

Genes:
nanH2 (BF638R_4097): putative neuraminidase precursor [K01186; EC 3.2.1.18]
nanH (BF638R_1728): neuraminidase precursor [K01186; EC 3.2.1.18]
BF638R_3784: putative sialidase [K01186; EC 3.2.1.18]
lacZ (BF638R_0707): putative beta-galactosidase [K01190; EC 3.2.1.23]
BF638R_0029: putative beta-galactosidase [K01190; EC 3.2.1.23]
BF638R_0145: putative exported beta-galactosidase [K01190; EC 3.2.1.23]
BF638R_3110: putative exported beta-galactosidase [K01190; EC 3.2.1.23]
bgaM (BF638R_0910): putative beta-galactosidase [K01190; EC 3.2.1.23]
BF638R_3232: putative exported beta-galactosidase [K01190; EC 3.2.1.23]
BF638R_1674: putative beta-galactosidase [K01190; EC 3.2.1.23]
bgaA (BF638R_1737): beta-galactosidase [K01190; EC 3.2.1.23]
lacZ (BF638R_0385): putative beta-galactosidase [K01190; EC 3.2.1.23]
BF638R_4105: putative beta-hexosaminidase precursor [K12373; EC 3.2.1.52]
nahA (BF638R_0386): putative exported beta-hexosaminidase [K12373; EC 3.2.1.52]
BF638R_0711: putative glycosyl hydrolase, beta-N-acetylhexosaminidase [K12373; EC 3.2.1.52]
BF638R_1016: putative beta-N-acetylhexosaminidase [K12373; EC 3.2.1.52]
BF638R_2251: putative hydrolase exported protein [K12373; EC 3.2.1.52]
BF638R_3685: putative glycosyl hydrolase lipoprotein [K12373; EC 3.2.1.52]
nahB (BF638R_1733): beta-N-acetylhexosaminidase [K12373; EC 3.2.1.52]
nahC (BF638R_1735): beta-N-acetylhexosaminidase [K12373; EC 3.2.1.52]
BF638R_3111: putative exported glycosyl hydrolase [K12373; EC 3.2.1.52]
BF638R_3114: putative exported hexosaminidase [K12373; EC 3.2.1.52]
man (BF638R_0344): putative Alpha-mannosidase [K01191; EC 3.2.1.24]
bmnA (BF638R_1732): beta-mannosidase [K01192; EC 3.2.1.25]
BF638R_3614: putative exporte hydrolase [K01206; EC 3.2.1.51]
BF638R_3109: putative exported fucosidase [K01206; EC 3.2.1.51]
alfA (BF638R_0866): putative alpha-L-fucosidase [K01206; EC 3.2.1.51]
BF638R_3228: putative lipoprotein [K01206; EC 3.2.1.51]
BF638R_3274: putative exported alpha-L-fucosidase protein [K01206; EC 3.2.1.51]
BF638R_4337: conserved hypothetical exported protein [K15923; EC 3.2.1.51]

This pathway is Other glycan degradation - Bacteroides fragilis 638R.
KEGG pathway bfg00511
Class: Metabolism > Glycan biosynthesis and metabolism
